One subsystem of Path2Models BMID000000141925, a genome-scale metabolic model of Caulobacter segnis (strain ATCC 21756 / DSM 7131 / JCM 7823 / NBRC 15250 / LMG 17158 / TK0059): 1 reaction and 4 genes.
The model assigns no subsystems; reactions are grouped by the KEGG pathway of their KEGG reaction, so a group may be only a fragment of its pathway. Arrows are two-way because the pipeline did not curate directions.

reaction | equation | compartment | EC | gene rule | PMID
Acetyl-CoA:carbon-dioxide ligase (ADP-forming) | H(+) + malonyl-CoA(5-) + ADP + phosphate <-> acetyl-CoA(4-) + ATP + bicarbonate | intracellular | 6.4.1.2 | Cseg_0143 or Cseg_2173 or Cseg_2174 or Cseg_3486 | -

Genes: Cseg_0143, Cseg_2173, Cseg_2174, Cseg_3486

Subsystem: Aflatoxin biosynthesis